# Biosynthesis of amino acids - Aquicella siphonis
KEGG pathway asip01230
Organism: Aquicella siphonis (Prokaryotes > Bacteria > other Gammaproteobacteria > Aquicella)
Genes are placed on KEGG's reference pathway by orthology. The organism may not use every step.
Class: Pathway map

[Glycolysis, core module involving three-carbon compounds (module M00002, complete in this genome)]
1) Glycerone phosphate <=> D-Glyceraldehyde 3-phosphate. D-Glyceraldehyde 3-phosphate <=> Glycerone phosphate (R01015, EC 5.3.1.1). Catalysed by triosephosphate isomerase (TIM): tpiA (AQUSIP_04940).
2) D-Glyceraldehyde 3-phosphate <=> 3-Phospho-D-glyceroyl phosphate. D-Glyceraldehyde 3-phosphate + Orthophosphate + NAD+ <=> 3-Phospho-D-glyceroyl phosphate + NADH + H+ (R01061, EC 1.2.1.12). Catalysed by glyceraldehyde 3-phosphate dehydrogenase (phosphorylating): gap (AQUSIP_21440).
3) 3-Phospho-D-glyceroyl phosphate <=> 3-Phospho-D-glycerate. ATP + 3-Phospho-D-glycerate <=> ADP + 3-Phospho-D-glyceroyl phosphate (R01512, EC 2.7.2.3). Catalysed by phosphoglycerate kinase: pgk (AQUSIP_01570).
4) 3-Phospho-D-glycerate <=> 2-Phospho-D-glycerate. 2-Phospho-D-glycerate <=> 3-Phospho-D-glycerate (R01518, EC 5.4.2.12). Catalysed by 2,3-bisphosphoglycerate-independent phosphoglycerate mutase: gpmI (AQUSIP_03970).
5) 2-Phospho-D-glycerate <=> Phosphoenolpyruvate. 2-Phospho-D-glycerate <=> Phosphoenolpyruvate + H2O (R00658, EC 4.2.1.11). Catalysed by enolase 1/2/3: eno (AQUSIP_14980).
6) Phosphoenolpyruvate => Pyruvate. ATP + Pyruvate <=> ADP + Phosphoenolpyruvate (R00200, EC 2.7.1.40). Catalysed by pyruvate kinase: pykA (AQUSIP_01560).

[Serine biosynthesis, glycerate-3P => serine (module M00020, complete in this genome)]
1) 3-Phospho-D-glycerate <=> 3-Phosphonooxypyruvate. 3-Phospho-D-glycerate + NAD+ <=> 3-Phosphonooxypyruvate + NADH + H+ (R01513, EC 1.1.1.95). Catalysed by D-3-phosphoglycerate dehydrogenase / 2-oxoglutarate reductase: serA (AQUSIP_09390).
2) 3-Phosphonooxypyruvate <=> O-Phospho-L-serine. O-Phospho-L-serine + 2-Oxoglutarate <=> 3-Phosphonooxypyruvate + L-Glutamate (R04173, EC 2.6.1.52). Catalysed by phosphoserine aminotransferase: serC (AQUSIP_14000).
3) O-Phospho-L-serine => L-Serine. O-Phospho-L-serine + H2O <=> L-Serine + Orthophosphate (R00582, EC 3.1.3.3). Catalysed by phosphoserine phosphatase: AQUSIP_09380.

[Citrate cycle, first carbon oxidation, oxaloacetate => 2-oxoglutarate (module M00010, complete in this genome)]
1) Oxaloacetate + Acetyl-CoA => Citrate. Citrate + CoA <=> Acetyl-CoA + H2O + Oxaloacetate (R00351, EC 2.3.3.1, 2.3.3.5). Catalysed by citrate synthase: gltA (AQUSIP_12470); 2-methylcitrate synthase: prpC (AQUSIP_13860).
2) Citrate => Isocitrate. Citrate <=> cis-Aconitate + H2O (R01325, EC 4.2.1.3). Catalysed by aconitate hydratase: dmdA (AQUSIP_06750), acnA_1 (AQUSIP_13570), acnA_2 (AQUSIP_23880). Then: Isocitrate <=> cis-Aconitate + H2O (R01900, EC 4.2.1.3). Catalysed by aconitate hydratase: dmdA, acnA_1, acnA_2. Alternatively: Citrate <=> Isocitrate (R01324, EC 4.2.1.3). Catalysed by aconitate hydratase: dmdA, acnA_1, acnA_2.
3) Isocitrate => 2-Oxoglutarate. Isocitrate + NADP+ <=> Oxalosuccinate + NADPH + H+ (R01899, EC 1.1.1.42). Catalysed by isocitrate dehydrogenase: icd_1 (AQUSIP_14620), icd_2 (AQUSIP_18470). Then: Oxalosuccinate <=> 2-Oxoglutarate + CO2 (R00268, EC 1.1.1.42). Catalysed by isocitrate dehydrogenase: icd_1, icd_2. Alternatively: Isocitrate + NADP+ <=> 2-Oxoglutarate + CO2 + NADPH + H+ (R00267, EC 1.1.1.42). Catalysed by isocitrate dehydrogenase: icd_1, icd_2.

[Lysine biosynthesis, succinyl-DAP pathway, aspartate => lysine (module M00016, partly present)]
1) L-Aspartate => 4-Phospho-L-aspartate. ATP + L-Aspartate <=> ADP + 4-Phospho-L-aspartate (R00480, EC 2.7.2.4). Catalysed by aspartate kinase: AQUSIP_15610.
2) 4-Phospho-L-aspartate => L-Aspartate 4-semialdehyde. L-Aspartate 4-semialdehyde + Orthophosphate + NADP+ <=> 4-Phospho-L-aspartate + NADPH + H+ (R02291, EC 1.2.1.11). Catalysed by aspartate-semialdehyde dehydrogenase: asd2 (AQUSIP_11610).
3) L-Aspartate 4-semialdehyde => (2S,4S)-4-Hydroxy-2,3,4,5-tetrahydrodipicolinate. L-Aspartate 4-semialdehyde + Pyruvate <=> (2S,4S)-4-Hydroxy-2,3,4,5-tetrahydrodipicolinate + H2O (R10147, EC 4.3.3.7). Catalysed by 4-hydroxy-tetrahydrodipicolinate synthase: dapA (AQUSIP_16150).
4) (2S,4S)-4-Hydroxy-2,3,4,5-tetrahydrodipicolinate => 2,3,4,5-Tetrahydrodipicolinate. 2,3,4,5-Tetrahydrodipicolinate + NAD+ + H2O <=> (2S,4S)-4-Hydroxy-2,3,4,5-tetrahydrodipicolinate + NADH + H+ (R04198, EC 1.17.1.8). Catalysed by 4-hydroxy-tetrahydrodipicolinate reductase: dapB (AQUSIP_20390). Alternatively: 2,3,4,5-Tetrahydrodipicolinate + NADP+ + H2O <=> (2S,4S)-4-Hydroxy-2,3,4,5-tetrahydrodipicolinate + NADPH + H+ (R04199, EC 1.17.1.8). Catalysed by 4-hydroxy-tetrahydrodipicolinate reductase: dapB.
5) 2,3,4,5-Tetrahydrodipicolinate => N-Succinyl-2-L-amino-6-oxoheptanedioate. Succinyl-CoA + 2,3,4,5-Tetrahydrodipicolinate + H2O <=> CoA + N-Succinyl-2-L-amino-6-oxoheptanedioate (R04365, EC 2.3.1.117). Catalysed by 2,3,4,5-tetrahydropyridine-2,6-dicarboxylate N-succinyltransferase: dapD (AQUSIP_14740).
6) N-Succinyl-2-L-amino-6-oxoheptanedioate => N-Succinyl-LL-2,6-diaminoheptanedioate. Reaction R04475. No gene is listed for this step.
7) N-Succinyl-LL-2,6-diaminoheptanedioate => LL-2,6-Diaminoheptanedioate. N-Succinyl-LL-2,6-diaminoheptanedioate + H2O <=> Succinate + LL-2,6-Diaminoheptanedioate (R02734, EC 3.5.1.18). Catalysed by succinyl-diaminopimelate desuccinylase: dapE_2 (AQUSIP_14750).
8) LL-2,6-Diaminoheptanedioate <=> meso-2,6-Diaminoheptanedioate (R02735, EC 5.1.1.7). Catalysed by diaminopimelate epimerase: dapF (AQUSIP_22090).
9) meso-2,6-Diaminoheptanedioate => L-Lysine. meso-2,6-Diaminoheptanedioate <=> L-Lysine + CO2 (R00451, EC 4.1.1.20). Catalysed by diaminopimelate decarboxylase: lysA_1 (AQUSIP_25480), lysA_2 (AQUSIP_26000).

[Pentose phosphate pathway, non-oxidative phase, fructose-6P => ribose-5P (module M00007, partly present)]
1) D-Fructose 6-phosphate + D-Glyceraldehyde 3-phosphate <=> D-Erythrose 4-phosphate + D-Xylulose 5-phosphate (R01067, EC 2.2.1.1). Catalysed by transketolase: tktA (AQUSIP_21450).
2) D-Erythrose 4-phosphate + D-Fructose 6-phosphate <=> Sedoheptulose 7-phosphate + D-Glyceraldehyde 3-phosphate. Reaction R08575. No gene is listed for this step.
3) Sedoheptulose 7-phosphate + D-Glyceraldehyde 3-phosphate <=> D-Ribose 5-phosphate + D-Xylulose 5-phosphate (R01641, EC 2.2.1.1). Catalysed by transketolase: tktA.
4) D-Xylulose 5-phosphate <=> D-Ribulose 5-phosphate. D-Ribulose 5-phosphate <=> D-Xylulose 5-phosphate (R01529, EC 5.1.3.1). Catalysed by ribulose-phosphate 3-epimerase: rpe (AQUSIP_19610).
5) D-Ribulose 5-phosphate <=> D-Ribose 5-phosphate. D-Ribose 5-phosphate <=> D-Ribulose 5-phosphate (R01056, EC 5.3.1.6). Catalysed by ribose 5-phosphate isomerase A: rpiA (AQUSIP_19640).

[Further reactions]
- L-Cystathionine => L-Homocysteine. L-Cystathionine + H2O <=> L-Homocysteine + Ammonia + Pyruvate (R01286, EC 4.4.1.13). Catalysed by cysteine-S-conjugate beta-lyase: metC (AQUSIP_22310).
- L-Homocysteine => L-Methionine. 5-Methyltetrahydrofolate + L-Homocysteine <=> Tetrahydrofolate + L-Methionine (R00946, EC 2.1.1.13). Catalysed by 5-methyltetrahydrofolate--homocysteine methyltransferase: metH (AQUSIP_18090).
- N-Acetyl-L-citrulline => L-Citrulline. N-Acetyl-L-citrulline + H2O <=> Acetate + L-Citrulline (R09107, EC 3.5.1.16). Catalysed by acetylornithine deacetylase: argE (AQUSIP_18530).
- Shikimate => Shikimate 3-phosphate. ATP + Shikimate <=> ADP + Shikimate 3-phosphate (R02412, EC 2.7.1.71). Catalysed by shikimate kinase: aroK_1 (AQUSIP_01240), aroK_2 (AQUSIP_19810).
- L-Threonine => 2-Oxobutanoate. L-Threonine <=> 2-Oxobutanoate + Ammonia (R00996, EC 4.3.1.19). Catalysed by threonine dehydratase: tdcB (AQUSIP_11320).
- L-Methionine => S-Adenosyl-L-methionine. Orthophosphate + Diphosphate + S-Adenosyl-L-methionine <=> ATP + L-Methionine + H2O (R00177, EC 2.5.1.6). Catalysed by S-adenosylmethionine synthetase: metK (AQUSIP_21470).
- N-Acetylornithine => L-Ornithine. N-Acetylornithine + H2O <=> Acetate + L-Ornithine (R00669, EC 3.5.1.16). Catalysed by acetylornithine deacetylase: argE.
- L-Arginine => L-Ornithine + Urea. L-Arginine + H2O <=> L-Ornithine + Urea (R00551, EC 3.5.3.1). Catalysed by arginase: rocF (AQUSIP_13420).
- D-Fructose 6-phosphate <=> D-Fructose 1,6-bisphosphate. ATP + D-Fructose 6-phosphate <=> ADP + D-Fructose 1,6-bisphosphate (R00756, EC 2.7.1.11). Catalysed by ATP-dependent phosphofructokinase / diphosphate-dependent phosphofructokinase: pfp (AQUSIP_14920).
- D-Fructose 1,6-bisphosphate <=> D-Glyceraldehyde 3-phosphate. D-Fructose 1,6-bisphosphate <=> Glycerone phosphate + D-Glyceraldehyde 3-phosphate (R01068, EC 4.1.2.13). Catalysed by fructose-bisphosphate aldolase, class I: fda (AQUSIP_20460).
- (S)-1-Pyrroline-5-carboxylate => L-Proline. L-Proline + NADP+ <=> (S)-1-Pyrroline-5-carboxylate + NADPH + H+ (R01251, EC 1.5.1.2). Catalysed by pyrroline-5-carboxylate reductase: proC (AQUSIP_00270).
- Phenylpyruvate => L-Phenylalanine. L-Phenylalanine + 2-Oxoglutarate <=> Phenylpyruvate + L-Glutamate (R00694, EC 2.6.1.1, 2.6.1.9). Catalysed by aspartate aminotransferase: AQUSIP_13820; histidinol-phosphate aminotransferase: hisC2 (AQUSIP_25650).
- 3-(4-Hydroxyphenyl)pyruvate => L-Tyrosine. L-Tyrosine + 2-Oxoglutarate <=> 3-(4-Hydroxyphenyl)pyruvate + L-Glutamate (R00734, EC 2.6.1.1, 2.6.1.9). Catalysed by aspartate aminotransferase: AQUSIP_13820; histidinol-phosphate aminotransferase: hisC2.
- O-Acetyl-L-serine + Hydrogen sulfide => L-Cysteine. O-Acetyl-L-serine + Hydrogen sulfide <=> L-Cysteine + Acetate (R00897, EC 2.5.1.47). Catalysed by cysteine synthase: cbs (AQUSIP_22300).
- D-Ribose 5-phosphate => 5-Phospho-alpha-D-ribose 1-diphosphate. ATP + D-Ribose 5-phosphate <=> AMP + 5-Phospho-alpha-D-ribose 1-diphosphate (R01049, EC 2.7.6.1). Catalysed by ribose-phosphate pyrophosphokinase: prs_1 (AQUSIP_20220), prs_2 (AQUSIP_25100).
- 3-(Imidazol-4-yl)-2-oxopropyl phosphate => L-Histidinol phosphate. L-Histidinol phosphate + 2-Oxoglutarate <=> 3-(Imidazol-4-yl)-2-oxopropyl phosphate + L-Glutamate (R03243, EC 2.6.1.9). Catalysed by histidinol-phosphate aminotransferase: hisC2.
- L-Aspartate <=> Oxaloacetate. L-Aspartate + 2-Oxoglutarate <=> Oxaloacetate + L-Glutamate (R00355, EC 2.6.1.1). Catalysed by aspartate aminotransferase: AQUSIP_13820.
- L-Aspartate => L-Asparagine. ATP + L-Aspartate + L-Glutamine + H2O <=> AMP + Diphosphate + L-Asparagine + L-Glutamate (R00578, EC 6.3.5.4). Catalysed by asparagine synthase (glutamine-hydrolysing): asnB (AQUSIP_17150).
- L-Glutamate => L-Glutamine. ATP + L-Glutamate + Ammonia <=> ADP + Orthophosphate + L-Glutamine (R00253, EC 6.3.1.2). Catalysed by glutamine synthetase: glnA (AQUSIP_19000).
- L-Threonine <=> Glycine. L-Threonine <=> Glycine + Acetaldehyde (R00751, EC 4.1.2.48). Catalysed by threonine aldolase: ltaE (AQUSIP_23260).
- Glycine <=> L-Serine. 5,10-Methylenetetrahydrofolate + Glycine + H2O <=> Tetrahydrofolate + L-Serine (R00945, EC 2.1.2.1). Catalysed by glycine hydroxymethyltransferase: glyA2 (AQUSIP_18640).
- L-Serine => Pyruvate. L-Serine <=> Pyruvate + Ammonia (R00220, EC 4.3.1.17, 4.3.1.19). Catalysed by L-serine dehydratase: sdaB (AQUSIP_14410); threonine dehydratase: tdcB.
- (S)-1-Pyrroline-5-carboxylate => L-Proline. L-Proline + NAD+ <=> (S)-1-Pyrroline-5-carboxylate + NADH + H+ (R01248, EC 1.5.1.2). Catalysed by pyrroline-5-carboxylate reductase: proC.
- O-Phospho-L-serine => L-Cysteine. O-Phospho-L-serine + Hydrogen sulfide <=> L-Cysteine + Orthophosphate (R07274, EC 2.5.1.47). Catalysed by cysteine synthase: cbs.
- L-Phenylalanine => L-Tyrosine. Tetrahydrobiopterin + L-Phenylalanine + Oxygen <=> Dihydrobiopterin + L-Tyrosine + H2O (R01795, EC 1.14.16.1). Catalysed by phenylalanine-4-hydroxylase: phhA (AQUSIP_25670).

[Modules complete in this genome]
- Serine biosynthesis, glycerate-3P => serine (M00020)
- Citrate cycle, first carbon oxidation, oxaloacetate => 2-oxoglutarate (M00010)
- Glycolysis, core module involving three-carbon compounds (M00002)
- PRPP biosynthesis, ribose-5P => PRPP (M00005)
